Path2Models BMID000000141002: Pentose phosphate pathway
Organism: Mycoplasma hyorhinis (strain HUB-1)
20 reactions and 21 genes.
The model assigns no subsystems; reactions are grouped by the KEGG pathway of their KEGG reaction, so a group may be only a fragment of its pathway. Arrows are two-way because the pipeline did not curate directions.

1. D-fructose-1,6-bisphosphate D-glyceraldehyde-3-phosphate-lyase (glycerone-phosphate-forming), EC 4.1.2.13
   D-fructofuranose 1,6-bisphosphate(4-) <-> D-glyceraldehyde 3-phosphate + glycerone phosphate  (intracellular)
   Genes: MHR_0092 or MetaCyc_GHIP_94_MONOMER
   KEGG R01068, R01070

2. 2-deoxy-D-ribose-5-phosphate acetaldehyde-lyase (D-glyceraldehyde-3-phosphate-forming), EC 4.1.2.4
   D-glyceraldehyde 3-phosphate + acetaldehyde <-> 2-deoxy-D-ribofuranose 5-phosphate(2-)  (intracellular)
   Genes: MHR_0564 or MetaCyc_GHIP_592_MONOMER
   KEGG R01066

3. 2-deoxy-D-ribose 1-phosphate 1,5-phosphomutase, EC 5.4.2.7
   2-deoxy-alpha-D-ribose 1-phosphate(2-) <-> 2-deoxy-D-ribofuranose 5-phosphate(2-)  (intracellular)
   Genes: MHR_0309 or MetaCyc_GHIP_319_MONOMER
   KEGG R02749

4. Sedoheptulose-7-phosphate:D-glyceraldehyde-3-phosphate glycolaldehyde transferase, EC 2.2.1.1
   sedoheptulose 7-phosphate(2-) + D-glyceraldehyde 3-phosphate <-> D-xylulose 5-phosphate(2-) + D-ribose 5-phosphate  (intracellular)
   Genes: MHR_0365 or MetaCyc_GHIP_374_MONOMER
   KEGG R01641

5. ATP:D-ribose-5-phosphate diphosphotransferase, EC 2.7.6.1
   H(+) + AMP + 5-phosphoribosyl diphosphate <-> ATP + D-ribose 5-phosphate  (intracellular)
   Genes: MHR_0117 or MetaCyc_GHIP_119_MONOMER
   KEGG R01049

6. D-Ribose 1,5-phosphomutase, EC 5.4.2.2, 5.4.2.7
   alpha-D-ribose 1-phosphate(2-) <-> D-ribose 5-phosphate  (intracellular)
   Genes: MHR_0309 or MetaCyc_GHIP_319_MONOMER
   KEGG R01057

7. D-ribose-5-phosphate aldose-ketose-isomerase, EC 5.3.1.20, 5.3.1.6
   D-ribulose 5-phosphate(2-) <-> D-ribose 5-phosphate  (intracellular)
   Genes: MHR_0641 or MetaCyc_GHIP_669_MONOMER
   KEGG R01056

8. D-Ribulose-5-phosphate 3-epimerase, EC 5.1.3.1
   D-xylulose 5-phosphate(2-) <-> D-ribulose 5-phosphate(2-)  (intracellular)
   Genes: MHR_0423 or MetaCyc_GHIP_431_MONOMER
   KEGG R01529

9. D-arabino-hex-3-ulose-6-phosphate formaldehyde-lyase (D-ribulose-5-phosphate-forming), EC 4.1.2.-, 4.1.2.43
   D-ribulose 5-phosphate(2-) + formaldehyde <-> D-arabino-hex-3-ulose 6-phosphate(2-)  (intracellular)
   Genes: MetaCyc_GHIP_472_MONOMER
   KEGG R05338

10. D-arabino-hex-3-ulose-6-phosphate isomerase, EC 5.3.1.27
   beta-D-fructofuranose 6-phosphate(2-) <-> D-arabino-hex-3-ulose 6-phosphate(2-)  (intracellular)
   KEGG R05339, R09780

11. D-Fructose 6-phosphate:D-glyceraldehyde-3-phosphate glycolaldehyde transferase, EC 2.2.1.1
   D-xylulose 5-phosphate(2-) + D-erythrose 4-phosphate(2-) <-> D-glyceraldehyde 3-phosphate + beta-D-fructofuranose 6-phosphate(2-)  (intracellular)
   Genes: MHR_0365 or MetaCyc_GHIP_374_MONOMER
   KEGG R01067, R01830

12. D-glyceraldehyde 3-phosphate:NADP+ oxidoreductase, EC 1.2.1.9
   H2O + NADP(+) + D-glyceraldehyde 3-phosphate <-> 2 H(+) + 3-phospho-D-glycerate + NADPH  (intracellular)
   Genes: MetaCyc_GHIP_638_MONOMER
   KEGG R01058

13. sedoheptulose-7-phosphate:D-glyceraldehyde-3-phosphate glyceronetransferase, EC 2.2.1.2
   D-erythrose 4-phosphate(2-) + beta-D-fructofuranose 6-phosphate(2-) <-> sedoheptulose 7-phosphate(2-) + D-glyceraldehyde 3-phosphate  (intracellular)
   KEGG R01827, R08575

14. ATP:D-fructose-6-phosphate 1-phosphotransferase, EC 2.7.1.11
   H(+) + D-fructofuranose 1,6-bisphosphate(4-) + ADP <-> ATP + beta-D-fructofuranose 6-phosphate(2-)  (intracellular)
   Genes: MHR_0547 or MetaCyc_GHIP_573_MONOMER
   KEGG R00756, R04779

15. alpha-D-Glucose 6-phosphate ketol-isomerase, EC 5.3.1.9
   beta-D-fructofuranose 6-phosphate(2-) <-> alpha-D-glucose 6-phosphate(2-)  (intracellular)
   Genes: MHR_0591 or MetaCyc_GHIP_618_MONOMER or MetaCyc_GHIP_619_MONOMER
   KEGG R02740

16. alpha-D-Glucose 6-phosphate ketol-isomerase, EC 5.1.3.15, 5.3.1.9
   alpha-D-glucose 6-phosphate(2-) <-> beta-D-glucose 6-phosphate(2-)  (intracellular)
   Genes: MHR_0591
   KEGG R02739

17. D-glucose-6-phosphate:NADP+ 1-oxidoreductase, EC 1.1.1.49
   H(+) + 6-O-phosphono-D-glucono-1,5-lactone + NADPH <-> NADP(+) + beta-D-glucose 6-phosphate(2-)  (intracellular)
   KEGG R00835, R02736

18. D-Fructose-1,6-bisphosphate 1-phosphohydrolase, EC 3.1.3.11
   H2O + D-fructofuranose 1,6-bisphosphate(4-) <-> beta-D-fructofuranose 6-phosphate(2-) + phosphate  (intracellular)
   Genes: MHR_0547
   KEGG R00762, R04780

19. ADP:D-fructose-6-phosphate 1-phosphotransferase, EC 2.7.1.146
   H(+) + AMP + D-fructofuranose 1,6-bisphosphate(4-) <-> ADP + beta-D-fructofuranose 6-phosphate(2-)  (intracellular)
   Genes: MHR_0547
   KEGG R05805, R09084

20. 6-Phospho-D-glucono-1,5-lactone lactonohydrolase, EC 3.1.1.31
   H2O + 6-O-phosphono-D-glucono-1,5-lactone <-> H(+) + 6-phosphonatooxy-D-gluconate  (intracellular)
   KEGG R02035